A KEGG organism pathway
Organism: Methanococcoides methylutens (Prokaryotes > Archaea > Methanobacteriota > Methanococcoides) (part 2 of 2)
Derived from the reference map by orthology, which does not show that the pathway is active here.

[Further reactions]
* Acetate <=> Acetyl-CoA. ATP + Acetate + CoA <=> AMP + Diphosphate + Acetyl-CoA (R00235, EC 6.2.1.1). Catalysed by acetyl-CoA synthetase: MCMEM_1048, MCMEM_1080, MCMEM_1234, MCMEM_1345, MCMEM_1488.
* Malonyl-CoA <=> Dodecanoyl-[acyl-carrier protein]. Malonyl-CoA + Acetyl-CoA <=> Dodecanoyl-[acyl-carrier protein] (R11671). Catalysed by 3-oxoacyl-[acyl-carrier protein] reductase: MCMEM_1392.
* L-Aspartate <=> Oxaloacetate. L-Aspartate + 2-Oxoglutarate <=> Oxaloacetate + L-Glutamate (R00355, EC 2.6.1.1). Catalysed by aspartate aminotransferase: MCMEM_0117, MCMEM_0909.
* Glycerone phosphate <=> sn-Glycerol 1-phosphate. sn-Glycerol 1-phosphate + NAD+ <=> Glycerone phosphate + NADH + H+ (R05679, EC 1.1.1.261). Catalysed by glycerol-1-phosphate dehydrogenase [NAD(P)+]: MCMEM_1514.
* sn-Glycerol 1-phosphate <=> 3-(O-Geranylgeranyl)-sn-glycerol 1-phosphate. Geranylgeranyl diphosphate + sn-Glycerol 1-phosphate <=> Diphosphate + 3-(O-Geranylgeranyl)-sn-glycerol 1-phosphate (R04158, EC 2.5.1.41). Catalysed by phosphoglycerol geranylgeranyltransferase: MCMEM_2137.
* 3-(O-Geranylgeranyl)-sn-glycerol 1-phosphate <=> 2,3-Bis-(O-geranylgeranyl)-sn-glycerol 1-phosphate. Geranylgeranyl diphosphate + 3-(O-Geranylgeranyl)-sn-glycerol 1-phosphate <=> Diphosphate + 2,3-Bis-(O-geranylgeranyl)-sn-glycerol 1-phosphate (R04520, EC 2.5.1.42). Catalysed by geranylgeranylglycerol-phosphate geranylgeranyltransferase: MCMEM_2160.
* 2,3-Bis-(O-geranylgeranyl)-sn-glycerol 1-phosphate <=> CDP-2,3-bis-(O-geranylgeranyl)-sn-glycerol. CTP + 2,3-Bis-(O-geranylgeranyl)-sn-glycerol 1-phosphate <=> Diphosphate + CDP-2,3-bis-(O-geranylgeranyl)-sn-glycerol (R08966, EC 2.7.7.67). Catalysed by CDP-2,3-bis-(O-geranylgeranyl)-sn-glycerol synthase: MCMEM_1528.
* CDP-2,3-bis-(O-geranylgeranyl)-sn-glycerol <=> 2,3-Bis-(O-geranylgeranyl)-sn-glycero-1-phospho-L-serine. CDP-2,3-bis-(O-geranylgeranyl)-sn-glycerol + L-Serine <=> CMP + 2,3-Bis-(O-geranylgeranyl)-sn-glycero-1-phospho-L-serine (R10255, EC 2.7.8.38). Catalysed by archaetidylserine synthase: MCMEM_0374.
* 2,3-Bis-(O-geranylgeranyl)-sn-glycerol 1-phosphate <=> 2,3-Bis-(O-phytanyl)-sn-glycerol 1-phosphate. 2,3-Bis-(O-phytanyl)-sn-glycerol 1-phosphate + 8 NAD+ <=> 2,3-Bis-(O-geranylgeranyl)-sn-glycerol 1-phosphate + 8 NADH + 8 H+ (R10325, EC 1.3.1.101). Catalysed by digeranylgeranylglycerophospholipid reductase: MCMEM_0833, MCMEM_0997, MCMEM_1441, MCMEM_1598, MCMEM_1755.
* 2,3-Bis-(O-geranylgeranyl)-sn-glycerol 1-phosphate <=> 2,3-Bis-(O-phytanyl)-sn-glycerol 1-phosphate. 2,3-Bis-(O-phytanyl)-sn-glycerol 1-phosphate + 8 NADP+ <=> 2,3-Bis-(O-geranylgeranyl)-sn-glycerol 1-phosphate + 8 NADPH + 8 H+ (R10326, EC 1.3.1.101). Catalysed by digeranylgeranylglycerophospholipid reductase: MCMEM_0833, MCMEM_0997, MCMEM_1441, MCMEM_1598, MCMEM_1755.
* 2,3-Bis-(O-geranylgeranyl)-sn-glycerol 1-phosphate <=> 2,3-Bis-(O-phytanyl)-sn-glycerol 1-phosphate. 2,3-Bis-(O-phytanyl)-sn-glycerol 1-phosphate + Acceptor <=> 2,3-Bis-(O-geranylgeranyl)-sn-glycerol 1-phosphate + Reduced acceptor (R10331, EC 1.3.7.11). Catalysed by digeranylgeranylglycerophospholipid reductase: MCMEM_0833, MCMEM_0997, MCMEM_1441, MCMEM_1598, MCMEM_1755.
* Glycerone phosphate <=> sn-Glycerol 1-phosphate. sn-Glycerol 1-phosphate + NADP+ <=> Glycerone phosphate + NADPH + H+ (R05680, EC 1.1.1.261). Catalysed by glycerol-1-phosphate dehydrogenase [NAD(P)+]: MCMEM_1514.
* Pyruvate <=> Phosphoenolpyruvate. ATP + Pyruvate + H2O <=> AMP + Phosphoenolpyruvate + Orthophosphate (R00199, EC 2.7.9.2). Catalysed by pyruvate, water dikinase: MCMEM_0931, MCMEM_1367.
* Pyruvate <=> Phosphoenolpyruvate. ATP + Pyruvate <=> ADP + Phosphoenolpyruvate (R00200, EC 2.7.1.40). Catalysed by pyruvate kinase: MCMEM_0899.
* Pyruvate <=> Acetyl-CoA. 2 Reduced ferredoxin + Acetyl-CoA + CO2 + 2 H+ <=> 2 Oxidized ferredoxin + Pyruvate + CoA (R01196, EC 1.2.7.1, 1.2.7.11). Catalysed by pyruvate ferredoxin oxidoreductase alpha subunit: MCMEM_0347, MCMEM_1237; pyruvate ferredoxin oxidoreductase beta subunit: MCMEM_0348, MCMEM_1236; pyruvate ferredoxin oxidoreductase delta subunit: MCMEM_0346; pyruvate ferredoxin oxidoreductase gamma subunit: MCMEM_0345, MCMEM_1238; 2-oxoglutarate/2-oxoacid ferredoxin oxidoreductase subunit alpha: MCMEM_1284; 2-oxoglutarate/2-oxoacid ferredoxin oxidoreductase subunit beta: MCMEM_1283.
* 4-Coumarate <=> 4-Hydroxystyrene. 4-Coumarate <=> 4-Hydroxystyrene + CO2 (R02952, EC 4.1.1.102). Catalysed by flavin prenyltransferase: MCMEM_1899.
* Sinapyl alcohol <=> Syringyl lignin (R03919, EC 1.11.1.21). Catalysed by catalase-peroxidase: MCMEM_1221.
* L-Tyrosine <=> 3-(4-Hydroxyphenyl)pyruvate. L-Tyrosine + 2-Oxoglutarate <=> 3-(4-Hydroxyphenyl)pyruvate + L-Glutamate (R00734, EC 2.6.1.1, 2.6.1.9). Catalysed by aspartate aminotransferase: MCMEM_0117, MCMEM_0909; histidinol-phosphate aminotransferase: MCMEM_0379.
* L-Tyrosine <=> Tyramine. L-Tyrosine <=> Tyramine + CO2 (R00736, EC 4.1.1.25). Catalysed by tyrosine decarboxylase / aspartate 1-decarboxylase: MCMEM_2203.
* Coniferyl alcohol <=> Guaiacyl lignin (R02596, EC 1.11.1.21). Catalysed by catalase-peroxidase: MCMEM_1221.
* 4-Coumaryl alcohol <=> p-Hydroxyphenyl lignin (R04007, EC 1.11.1.21). Catalysed by catalase-peroxidase: MCMEM_1221.
* Geranylgeranyl diphosphate <=> all-trans-Pentaprenyl diphosphate. Geranylgeranyl diphosphate + Isopentenyl diphosphate <=> all-trans-Pentaprenyl diphosphate + Diphosphate (R07475, EC 2.5.1.81). Catalysed by geranylfarnesyl diphosphate synthase: MCMEM_1687.
* (S)-2-Acetolactate <=> (R)-Acetoin. (S)-2-Acetolactate <=> (R)-Acetoin + CO2 (R02948, EC 4.1.1.5). Catalysed by acetolactate decarboxylase: MCMEM_1500.
* 2-Oxoglutarate <=> (R)-2-Hydroxybutane-1,2,4-tricarboxylate. Acetyl-CoA + H2O + 2-Oxoglutarate <=> (R)-2-Hydroxybutane-1,2,4-tricarboxylate + CoA (R00271, EC 2.3.3.14). Catalysed by methanogen homocitrate synthase: MCMEM_0986.
* (R)-2-Hydroxybutane-1,2,4-tricarboxylate <=> (Z)-But-1-ene-1,2,4-tricarboxylate. (R)-2-Hydroxybutane-1,2,4-tricarboxylate <=> (Z)-But-1-ene-1,2,4-tricarboxylate + H2O (R03444, EC 4.2.1.114). Catalysed by methanogen homoaconitase large subunit: MCMEM_0412; methanogen homoaconitase small subunit: MCMEM_2089.
* 2-Oxoglutarate <=> Succinyl-CoA. 2 Reduced ferredoxin + Succinyl-CoA + CO2 + 2 H+ <=> 2 Oxidized ferredoxin + 2-Oxoglutarate + CoA (R01197, EC 1.2.7.11, 1.2.7.3). Catalysed by 2-oxoglutarate/2-oxoacid ferredoxin oxidoreductase subunit alpha: MCMEM_1284; 2-oxoglutarate/2-oxoacid ferredoxin oxidoreductase subunit beta: MCMEM_1283.
* L-Glutamate <=> 2-Oxoglutarate. 2 L-Glutamate + NADP+ <=> L-Glutamine + 2-Oxoglutarate + NADPH + H+ (R00114, EC 1.4.1.13). Catalysed by glutamate synthase (NADPH) small chain: MCMEM_1803.
* L-Glutamate <=> L-Glutamyl 5-phosphate. ATP + L-Glutamate <=> ADP + L-Glutamyl 5-phosphate (R00239, EC 2.7.2.11). Catalysed by glutamate 5-kinase: MCMEM_0557.
* L-Glutamate <=> N-Acetyl-L-glutamate. Acetyl-CoA + L-Glutamate <=> CoA + N-Acetyl-L-glutamate (R00259, EC 2.3.1.1). Catalysed by amino-acid N-acetyltransferase: MCMEM_0634, MCMEM_1914; glutamate N-acetyltransferase / amino-acid N-acetyltransferase: MCMEM_1829.
* N-Acetyl-L-glutamate <=> N-Acetyl-L-glutamate 5-phosphate. ATP + N-Acetyl-L-glutamate <=> ADP + N-Acetyl-L-glutamate 5-phosphate (R02649, EC 2.7.2.8). Catalysed by acetylglutamate kinase: MCMEM_0639.
* Uroporphyrinogen I <=> Coproporphyrinogen I. Uroporphyrinogen I <=> Coproporphyrinogen I + 4 CO2 (R04972, EC 4.1.1.37). Catalysed by uroporphyrinogen decarboxylase: MCMEM_0809, MCMEM_1612.
* Protoporphyrin <=> Magnesium protoporphyrin. ATP + Protoporphyrin + Magnesium cation + H2O <=> ADP + Orthophosphate + Magnesium protoporphyrin + 2 H+ (R03877, EC 6.6.1.1). Catalysed by magnesium chelatase subunit D: MCMEM_1918; magnesium chelatase subunit I: MCMEM_1917.
* 3-Phospho-D-glycerate <=> 3-Phospho-D-glyceroyl phosphate. ATP + 3-Phospho-D-glycerate <=> ADP + 3-Phospho-D-glyceroyl phosphate (R01512, EC 2.7.2.3). Catalysed by phosphoglycerate kinase: MCMEM_1837.
* 3-Phospho-D-glycerate <=> 3-Phosphonooxypyruvate. 3-Phospho-D-glycerate + NAD+ <=> 3-Phosphonooxypyruvate + NADH + H+ (R01513, EC 1.1.1.95). Catalysed by D-3-phosphoglycerate dehydrogenase / 2-oxoglutarate reductase: MCMEM_0531.
* L-Serine <=> O-Phospho-L-serine. O-Phospho-L-serine + H2O <=> L-Serine + Orthophosphate (R00582, EC 3.1.3.3). Catalysed by phosphoserine phosphatase: MCMEM_1437.
* 2-(2'-Methylthio)ethylmalic acid <=> 3-(2'-Methylthio)ethylmalic acid (R08620, EC 4.2.1.170). Catalysed by 3-isopropylmalate/(R)-2-methylmalate dehydratase large subunit: MCMEM_0112.
* 2-Oxo-5-methylthiopentanoic acid <=> Homomethionine. 2-Oxo-5-methylthiopentanoic acid + L-Amino acid <=> Homomethionine + 2-Oxo acid (R08622, EC 2.6.1.-). Catalysed by branched-chain amino acid aminotransferase: MCMEM_2056.
* L-Homocysteine <=> L-Methionine. 5-Methyltetrahydropteroyltri-L-glutamate + L-Homocysteine <=> Tetrahydropteroyltri-L-glutamate + L-Methionine (R04405, EC 2.1.1.14). Catalysed by 5-methyltetrahydropteroyltriglutamate--homocysteine methyltransferase: MCMEM_0011.
* 2-Phospho-D-glycerate <=> Phosphoenolpyruvate. 2-Phospho-D-glycerate <=> Phosphoenolpyruvate + H2O (R00658, EC 4.2.1.11). Catalysed by enolase 1/2/3: MCMEM_2168.
* 2-Phospho-D-glycerate <=> 3-Phospho-D-glycerate (R01518, EC 5.4.2.12). Catalysed by 2,3-bisphosphoglycerate-independent phosphoglycerate mutase: MCMEM_0143; 2,3-bisphosphoglycerate-independent phosphoglycerate mutase: MCMEM_0211.
* Ammonia <=> L-Glutamine. L-Glutamine + H2O <=> L-Glutamate + Ammonia (R00256, EC 3.5.1.2, 6.3.5.5). Catalysed by carbamoyl-phosphate synthase large subunit: MCMEM_1371; carbamoyl-phosphate synthase small subunit: MCMEM_1370; phosphoribosylformylglycinamidine synthase subunit PurQ / glutaminase: MCMEM_0891.
* L-Proline <=> (S)-1-Pyrroline-5-carboxylate. L-Proline + NAD+ <=> (S)-1-Pyrroline-5-carboxylate + NADH + H+ (R01248, EC 1.5.1.2). Catalysed by pyrroline-5-carboxylate reductase: MCMEM_0308.
* L-Proline <=> (S)-1-Pyrroline-5-carboxylate. L-Proline + NADP+ <=> (S)-1-Pyrroline-5-carboxylate + NADPH + H+ (R01251, EC 1.5.1.2). Catalysed by pyrroline-5-carboxylate reductase: MCMEM_0308.
* ADP <=> ATP. ATP + H2O <=> ADP + Orthophosphate (R00086, EC 3.6.1.15). Catalysed by nucleoside-triphosphatase: MCMEM_1233.
* Links D-Glyceraldehyde and D-Glycerate. D-Glyceraldehyde + NAD+ + H2O <=> D-Glycerate + NADH + H+ (R01752, EC 1.2.1.3). Catalysed by aldehyde dehydrogenase (NAD+): MCMEM_1620.
* Phosphatidylserine <=> Phosphatidylethanolamine. Phosphatidylserine <=> Phosphatidylethanolamine + CO2 (R02055, EC 4.1.1.65). Catalysed by phosphatidylserine decarboxylase: MCMEM_0373.
* ADP <=> ATP. ATP + NDP <=> ADP + Nucleoside triphosphate (R00331, EC 2.7.4.6). Catalysed by nucleoside-diphosphate kinase: MCMEM_0786.
* L-Glutamate 5-semialdehyde <=> L-Glutamyl 5-phosphate. L-Glutamate 5-semialdehyde + Orthophosphate + NADP+ <=> L-Glutamyl 5-phosphate + NADPH + H+ (R03313, EC 1.2.1.41). Catalysed by glutamate-5-semialdehyde dehydrogenase: MCMEM_0558.
* N-Acetyl-L-glutamate 5-semialdehyde <=> N-Acetyl-L-glutamate 5-phosphate. N-Acetyl-L-glutamate 5-semialdehyde + Orthophosphate + NADP+ <=> N-Acetyl-L-glutamate 5-phosphate + NADPH + H+ (R03443, EC 1.2.1.38). Catalysed by N-acetyl-gamma-glutamyl-phosphate reductase: MCMEM_1831.
* L-Ornithine <=> Putrescine. L-Ornithine <=> Putrescine + CO2 (R00670, EC 4.1.1.17). Catalysed by ornithine decarboxylase: MCMEM_0097.
* D-Fructose 1,6-bisphosphate <=> Glycerone phosphate + D-Glyceraldehyde 3-phosphate (R01068, EC 4.1.2.13). Catalysed by fructose-bisphosphate aldolase, class II: MCMEM_0194; fructose-bisphosphate aldolase / 2-amino-3,7-dideoxy-D-threo-hept-6-ulosonate synthase: MCMEM_0229, MCMEM_1419.
* D-Glyceraldehyde 3-phosphate <=> Glycerone phosphate (R01015, EC 5.3.1.1). Catalysed by triosephosphate isomerase (TIM): MCMEM_0223.
* D-Glyceraldehyde 3-phosphate <=> 3-Phospho-D-glyceroyl phosphate. D-Glyceraldehyde 3-phosphate + Orthophosphate + NAD+ <=> 3-Phospho-D-glyceroyl phosphate + NADH + H+ (R01061, EC 1.2.1.59). Catalysed by glyceraldehyde-3-phosphate dehydrogenase (NAD(P)+) (phosphorylating): MCMEM_0983.
* D-Glyceraldehyde 3-phosphate <=> 3-Phospho-D-glyceroyl phosphate. D-Glyceraldehyde 3-phosphate + Orthophosphate + NADP+ <=> 3-Phospho-D-glyceroyl phosphate + NADPH + H+ (R01063, EC 1.2.1.59). Catalysed by glyceraldehyde-3-phosphate dehydrogenase (NAD(P)+) (phosphorylating): MCMEM_0983.
* D-Ribose 5-phosphate <=> 5-Phospho-alpha-D-ribose 1-diphosphate. ATP + D-Ribose 5-phosphate <=> AMP + 5-Phospho-alpha-D-ribose 1-diphosphate (R01049, EC 2.7.6.1). Catalysed by ribose-phosphate pyrophosphokinase: MCMEM_0106.
* D-Ribose 5-phosphate <=> D-Ribulose 5-phosphate (R01056, EC 5.3.1.6). Catalysed by ribose 5-phosphate isomerase A: MCMEM_1058.
* D-Fructose 6-phosphate <=> D-Fructose 1,6-bisphosphate. D-Fructose 1,6-bisphosphate + H2O <=> D-Fructose 6-phosphate + Orthophosphate (R00762, EC 3.1.3.11). Catalysed by fructose-1,6-bisphosphatase II: MCMEM_1843.
* L-Aspartate 4-semialdehyde + 6-Deoxy-5-ketofructose 1-phosphate <=> 2-Amino-3,7-dideoxy-D-threo-hept-6-ulosonic acid. L-Aspartate 4-semialdehyde + 6-Deoxy-5-ketofructose 1-phosphate <=> 2-Amino-3,7-dideoxy-D-threo-hept-6-ulosonic acid + Hydroxypyruvaldehyde phosphate (R08568, EC 2.2.1.10). Catalysed by fructose-bisphosphate aldolase / 2-amino-3,7-dideoxy-D-threo-hept-6-ulosonate synthase: MCMEM_0229, MCMEM_1419.
* 2-Amino-3,7-dideoxy-D-threo-hept-6-ulosonic acid <=> 3-Dehydroquinate. 2-Amino-3,7-dideoxy-D-threo-hept-6-ulosonic acid + H2O + NAD+ <=> 3-Dehydroquinate + Ammonia + NADH + H+ (R08569, EC 1.4.1.24). Catalysed by 3-dehydroquinate synthase II: MCMEM_0228.
* D-Fructose 6-phosphate <=> D-Fructose 1,6-bisphosphate. ADP + D-Fructose 6-phosphate <=> AMP + D-Fructose 1,6-bisphosphate (R05805, EC 2.7.1.146). Catalysed by ADP-dependent phosphofructokinase/glucokinase: MCMEM_1827, MCMEM_1828.
* Sirohydrochlorin <=> Nickel-sirohydrochlorin. Sirohydrochlorin + Nickel(2+) <=> Nickel-sirohydrochlorin + 2 H+ (R11626, EC 4.99.1.11). Catalysed by sirohydrochlorin cobalto/nickelchelatase: MCMEM_1517.
* Nickel-sirohydrochlorin <=> Nickel-sirohydrochlorin a,c-diamide. Nickel-sirohydrochlorin + 2 ATP + 2 L-Glutamine + 2 H2O <=> Nickel-sirohydrochlorin a,c-diamide + 2 ADP + 2 L-Glutamate + 2 Orthophosphate (R11627, EC 6.3.5.12). Catalysed by Ni-sirohydrochlorin a,c-diamide synthase: MCMEM_1521.
* Nickel-sirohydrochlorin a,c-diamide <=> 15,17(3)-Seco-F430-17(3)-acid. ATP + Nickel-sirohydrochlorin a,c-diamide + 3 Reduced acceptor + H2O <=> ADP + Orthophosphate + 15,17(3)-Seco-F430-17(3)-acid + 3 Acceptor (R11628, EC 6.3.3.7). Catalysed by Ni-sirohydrochlorin a,c-diamide reductive cyclase subunit CfbC: MCMEM_1520; Ni-sirohydrochlorin a,c-diamide reductive cyclase subunit CfbD: MCMEM_1519.
* 15,17(3)-Seco-F430-17(3)-acid <=> Coenzyme F430. 15,17(3)-Seco-F430-17(3)-acid + ATP <=> Coenzyme F430 + ADP + Orthophosphate (R11629, EC 6.4.1.9). Catalysed by coenzyme F430 synthetase: MCMEM_1518.
* Indole <=> L-Tryptophan. L-Serine + Indole <=> L-Tryptophan + H2O (R00674, EC 4.2.1.20). Catalysed by tryptophan synthase alpha chain: MCMEM_0702; tryptophan synthase beta chain: MCMEM_0703; tryptophan synthase beta chain: MCMEM_1585.
* L-Arginine <=> Agmatine. L-Arginine <=> Agmatine + CO2 (R00566, EC 4.1.1.19). Catalysed by arginine decarboxylase: MCMEM_0100.
* Agmatine <=> Putrescine. Agmatine + H2O <=> Putrescine + Urea (R01157, EC 3.5.3.11). Catalysed by agmatinase: MCMEM_0125.
* Prephenate <=> 3-(4-Hydroxyphenyl)pyruvate. Prephenate + NAD+ <=> 3-(4-Hydroxyphenyl)pyruvate + CO2 + NADH + H+ (R01728, EC 1.3.1.12). Catalysed by prephenate dehydrogenase: MCMEM_0225.
* Isocitrate <=> Oxalosuccinate. Isocitrate + NADP+ <=> Oxalosuccinate + NADPH + H+ (R01899, EC 1.1.1.42). Catalysed by isocitrate dehydrogenase: MCMEM_1609.
* Oxalosuccinate <=> 2-Oxoglutarate. Oxalosuccinate <=> 2-Oxoglutarate + CO2 (R00268, EC 1.1.1.42). Catalysed by isocitrate dehydrogenase: MCMEM_1609.
* (S)-Malate <=> Fumarate. (S)-Malate <=> Fumarate + H2O (R01082, EC 4.2.1.2). Catalysed by fumarate hydratase subunit alpha: MCMEM_0879; fumarate hydratase subunit beta: MCMEM_0878.
* D-Glucose 1-phosphate <=> alpha-D-Glucose 6-phosphate (R00959, EC 5.4.2.2). Catalysed by phosphomannomutase / phosphoglucomutase: MCMEM_0312.
* alpha-D-Glucose 6-phosphate <=> beta-D-Glucose 6-phosphate (R02739, EC 5.3.1.9). Catalysed by glucose-6-phosphate isomerase, archaeal: MCMEM_2009.
* alpha-D-Glucose 6-phosphate <=> beta-D-Fructose 6-phosphate (R02740, EC 5.3.1.9). Catalysed by glucose-6-phosphate isomerase, archaeal: MCMEM_2009.
* alpha-D-Glucose 6-phosphate <=> D-Fructose 6-phosphate (R13199, EC 5.3.1.9). Catalysed by glucose-6-phosphate isomerase, archaeal: MCMEM_2009.
* D-Glucose 1-phosphate <=> D-Glucose 6-phosphate (R08639, EC 5.4.2.2). Catalysed by phosphomannomutase / phosphoglucomutase: MCMEM_0312.
* D-Glucose 6-phosphate <=> D-Fructose 6-phosphate (R00771, EC 5.3.1.9). Catalysed by glucose-6-phosphate isomerase, archaeal: MCMEM_2009.
* D-Glucose 6-phosphate <=> 1D-myo-Inositol 3-phosphate (R07324, EC 5.5.1.4). Catalysed by myo-inositol-1-phosphate synthase: MCMEM_0527.
* 1D-myo-Inositol 3-phosphate <=> myo-Inositol. 1D-myo-Inositol 3-phosphate + H2O <=> myo-Inositol + Orthophosphate (R01187, EC 3.1.3.25). Catalysed by myo-inositol-1(or 4)-monophosphatase: MCMEM_0984.
* Starch <=> Maltose + Dextrin. Starch <=> Dextrin + Maltose (R02112, EC 3.2.1.1). Catalysed by alpha-amylase: MCMEM_0915; alpha-amylase: MCMEM_0916.
* Maltodextrin <=> Maltose. Maltodextrin + H2O <=> Maltose (R11262, EC 3.2.1.1). Catalysed by alpha-amylase: MCMEM_0915; alpha-amylase: MCMEM_0916.
* L-Homoserine <=> O-Succinyl-L-homoserine. Succinyl-CoA + L-Homoserine <=> CoA + O-Succinyl-L-homoserine (R01777, EC 2.3.1.46). Catalysed by homoserine O-acetyltransferase/O-succinyltransferase: MCMEM_0930.
* Succinate <=> Fumarate. Quinone + Succinate <=> Hydroquinone + Fumarate (R02164, EC 1.3.5.1). Catalysed by succinate dehydrogenase flavoprotein subunit: MCMEM_0722; succinate dehydrogenase iron-sulfur subunit: MCMEM_0721.
* Succinate <=> Fumarate. Fumarate + Coenzyme M + Coenzyme B <=> Succinate + Coenzyme M 7-mercaptoheptanoylthreonine-phosphate heterodisulfide (R10660, EC 1.3.4.1). Catalysed by fumarate reductase (CoM/CoB) subunit B: MCMEM_0031.
* AMP <=> ADP. ATP + AMP <=> 2 ADP (R00127, EC 2.7.4.3). Catalysed by adenylate kinase: MCMEM_0608; adenylate kinase: MCMEM_0512.
* IMP <=> 1-(5'-Phosphoribosyl)-5-formamido-4-imidazolecarboxamide. IMP + H2O <=> 1-(5'-Phosphoribosyl)-5-formamido-4-imidazolecarboxamide (R01127, EC 3.5.4.10). Catalysed by phosphoribosylaminoimidazolecarboxamide formyltransferase / IMP cyclohydrolase: MCMEM_0152.
* Xanthosine 5'-phosphate <=> Xanthosine. Xanthosine 5'-phosphate + H2O <=> Xanthosine + Orthophosphate (R02719, EC 3.1.3.5). Catalysed by 5'/3'-nucleotidase: MCMEM_0365.
* Sulfate <=> Adenylyl sulfate. ATP + Sulfate <=> Diphosphate + Adenylyl sulfate (R00529, EC 2.7.7.4). Catalysed by sulfate adenylyltransferase subunit 1: MCMEM_0680; sulfate adenylyltransferase subunit 2: MCMEM_0679.
* L-Asparagine <=> L-Aspartate. ATP + L-Aspartate + L-Glutamine + H2O <=> AMP + Diphosphate + L-Asparagine + L-Glutamate (R00578, EC 6.3.5.4). Catalysed by asparagine synthase (glutamine-hydrolysing): MCMEM_0896, MCMEM_2109.
* 5-Phosphoribosylamine <=> 5-Phospho-alpha-D-ribose 1-diphosphate. 5-Phosphoribosylamine + Diphosphate + L-Glutamate <=> L-Glutamine + 5-Phospho-alpha-D-ribose 1-diphosphate + H2O (R01072, EC 2.4.2.14). Catalysed by amidophosphoribosyltransferase: MCMEM_0356.
* L-Leucine <=> 4-Methyl-2-oxopentanoate. L-Leucine + 2-Oxoglutarate <=> 4-Methyl-2-oxopentanoate + L-Glutamate (R01090, EC 2.6.1.42). Catalysed by branched-chain amino acid aminotransferase: MCMEM_2056.
* beta-D-Glucose <=> beta-D-Glucose 6-phosphate. beta-D-Glucose + ADP <=> beta-D-Glucose 6-phosphate + AMP (R09086, EC 2.7.1.147). Catalysed by ADP-dependent phosphofructokinase/glucokinase: MCMEM_1827, MCMEM_1828.
* Homoisocitrate <=> 2-Oxoadipate. Homoisocitrate + NAD+ <=> 2-Oxoadipate + CO2 + NADH + H+ (R01934, EC 1.1.1.87). Catalysed by methanogen homoisocitrate dehydrogenase: MCMEM_2087.
* N-Acetylornithine <=> N-Acetyl-L-glutamate 5-semialdehyde. N-Acetylornithine + 2-Oxoglutarate <=> N-Acetyl-L-glutamate 5-semialdehyde + L-Glutamate (R02283, EC 2.6.1.11). Catalysed by acetylornithine/N-succinyldiaminopimelate aminotransferase: MCMEM_0380.
* 5-Phosphoribosylamine <=> 5'-Phosphoribosylglycinamide. ATP + 5-Phosphoribosylamine + Glycine <=> ADP + Orthophosphate + 5'-Phosphoribosylglycinamide (R04144, EC 6.3.4.13). Catalysed by phosphoribosylamine---glycine ligase: MCMEM_1532.
* 5'-Phosphoribosylglycinamide <=> 5'-Phosphoribosyl-N-formylglycinamide. 10-Formyltetrahydrofolate + 5'-Phosphoribosylglycinamide <=> Tetrahydrofolate + 5'-Phosphoribosyl-N-formylglycinamide (R04325, EC 2.1.2.2). Catalysed by phosphoribosylglycinamide formyltransferase 1: MCMEM_0063.
* 5'-Phosphoribosyl-N-formylglycinamide <=> 2-(Formamido)-N1-(5'-phosphoribosyl)acetamidine. ATP + 5'-Phosphoribosyl-N-formylglycinamide + L-Glutamine + H2O <=> ADP + Orthophosphate + 2-(Formamido)-N1-(5'-phosphoribosyl)acetamidine + L-Glutamate (R04463, EC 6.3.5.3). Catalysed by phosphoribosylformylglycinamidine synthase subunit PurS: MCMEM_0892; phosphoribosylformylglycinamidine synthase subunit PurQ / glutaminase: MCMEM_0891; phosphoribosylformylglycinamidine synthase subunit PurL: MCMEM_0267.
* 2-(Formamido)-N1-(5'-phosphoribosyl)acetamidine <=> Aminoimidazole ribotide. ATP + 2-(Formamido)-N1-(5'-phosphoribosyl)acetamidine <=> ADP + Orthophosphate + Aminoimidazole ribotide (R04208, EC 6.3.3.1). Catalysed by phosphoribosylformylglycinamidine cyclo-ligase: MCMEM_0208.
* 5-Carboxyamino-1-(5-phospho-D-ribosyl)imidazole <=> 1-(5-Phospho-D-ribosyl)-5-amino-4-imidazolecarboxylate (R07405, EC 5.4.99.18). Catalysed by 5-(carboxyamino)imidazole ribonucleotide mutase: MCMEM_1272.
* 1-(5-Phospho-D-ribosyl)-5-amino-4-imidazolecarboxylate <=> 1-(5'-Phosphoribosyl)-5-amino-4-(N-succinocarboxamide)-imidazole. ATP + 1-(5-Phospho-D-ribosyl)-5-amino-4-imidazolecarboxylate + L-Aspartate <=> ADP + Orthophosphate + 1-(5'-Phosphoribosyl)-5-amino-4-(N-succinocarboxamide)-imidazole (R04591, EC 6.3.2.6). Catalysed by phosphoribosylaminoimidazole-succinocarboxamide synthase: MCMEM_0258.
* 1-(5'-Phosphoribosyl)-5-amino-4-(N-succinocarboxamide)-imidazole <=> 1-(5'-Phosphoribosyl)-5-amino-4-imidazolecarboxamide. 1-(5'-Phosphoribosyl)-5-amino-4-(N-succinocarboxamide)-imidazole <=> Fumarate + 1-(5'-Phosphoribosyl)-5-amino-4-imidazolecarboxamide (R04559, EC 4.3.2.2). Catalysed by adenylosuccinate lyase: MCMEM_1633.
* 1-(5'-Phosphoribosyl)-5-amino-4-imidazolecarboxamide <=> 1-(5'-Phosphoribosyl)-5-formamido-4-imidazolecarboxamide. 10-Formyltetrahydrofolate + 1-(5'-Phosphoribosyl)-5-amino-4-imidazolecarboxamide <=> Tetrahydrofolate + 1-(5'-Phosphoribosyl)-5-formamido-4-imidazolecarboxamide (R04560, EC 2.1.2.3). Catalysed by phosphoribosylaminoimidazolecarboxamide formyltransferase / IMP cyclohydrolase: MCMEM_0152.
* 1-(5'-Phosphoribosyl)-5-amino-4-imidazolecarboxamide <=> 1-(5'-Phosphoribosyl)-5-formamido-4-imidazolecarboxamide. Formate + ATP + 1-(5'-Phosphoribosyl)-5-amino-4-imidazolecarboxamide <=> ADP + Orthophosphate + 1-(5'-Phosphoribosyl)-5-formamido-4-imidazolecarboxamide (R06975, EC 6.3.4.23). Catalysed by 5-formaminoimidazole-4-carboxamide-1-(beta)-D-ribofuranosyl 5'-monophosphate synthetase: MCMEM_1511, MCMEM_2123.
* Homoisocitrate <=> (Z)-But-1-ene-1,2,4-tricarboxylate. Homoisocitrate <=> (Z)-But-1-ene-1,2,4-tricarboxylate + H2O (R04371, EC 4.2.1.114). Catalysed by methanogen homoaconitase large subunit: MCMEM_0412; methanogen homoaconitase small subunit: MCMEM_2089.
* alpha-D-Glucose <=> alpha-D-Glucose 6-phosphate. alpha-D-Glucose + ADP <=> alpha-D-Glucose 6-phosphate + AMP (R09085, EC 2.7.1.147). Catalysed by ADP-dependent phosphofructokinase/glucokinase: MCMEM_1827, MCMEM_1828.
* UDP-glucose <=> D-Glucose 1-phosphate. UTP + D-Glucose 1-phosphate <=> Diphosphate + UDP-glucose (R00289, EC 2.7.7.9). Catalysed by UTP--glucose-1-phosphate uridylyltransferase: MCMEM_2090.

[Other genes on the map]
* MCMEM_1468: Pyruvate,phosphate dikinase [K01006; EC 2.7.9.1]

Name of this pathway: Biosynthesis of secondary metabolites - Methanococcoides methylutens
KEGG pathway mmet01110

[Modules complete in this genome]
* Valine/isoleucine biosynthesis, pyruvate => valine / 2-oxobutanoate => isoleucine (M00019)
* Tryptophan biosynthesis, chorismate => tryptophan (M00023)
* C10-C20 isoprenoid biosynthesis, bacteria (M00364)
* C10-C20 isoprenoid biosynthesis, archaea (M00365)
* Leucine biosynthesis, 2-oxoisovalerate => 2-oxoisocaproate (M00432)
* C5 isoprenoid biosynthesis, mevalonate pathway, archaea (M00849)
* Heme biosynthesis, archaea, siroheme => heme (M00847)
* dTDP-L-Rha biosynthesis, Glc-1P => dTDP-L-Rha (M00793)

[Related pathways]
* Glycolysis / Gluconeogenesis; Citrate cycle (TCA cycle); Pentose phosphate pathway; Ascorbate and aldarate metabolism; Arginine biosynthesis; Purine metabolism; Alanine, aspartate and glutamate metabolism; Glycine, serine and threonine metabolism; Monobactam biosynthesis; Cysteine and methionine metabolism; Valine, leucine and isoleucine degradation; Valine, leucine and isoleucine biosynthesis; Lysine biosynthesis; Carbapenem biosynthesis; Histidine metabolism; Tryptophan metabolism; Phenylalanine, tyrosine and tryptophan biosynthesis; Novobiocin biosynthesis; Starch and sucrose metabolism; Streptomycin biosynthesis; Polyketide sugar unit biosynthesis; Acarbose and validamycin biosynthesis; Glycerophospholipid metabolism; Glyoxylate and dicarboxylate metabolism; Butanoate metabolism; Riboflavin metabolism; Pantothenate and CoA biosynthesis; Porphyrin metabolism; Terpenoid backbone biosynthesis; Biosynthesis of various plant secondary metabolites
